Reactions with no subsystem in an organism or community that the file does not name (part 9 of 162)
Subsystem of consensus_com (YunliEricHsieh/IMIC), a genome-scale metabolic model of an organism or community that the file does not name. It holds 46886 reactions and 11786 genes.

1557. sn-Glycerol-3-phosphate:NAD+ 2-oxidoreductase
   H+ + Nicotinamide adenine dinucleotide - reduced + Dihydroxyacetone phosphate → Glycerol 3-phosphate + Nicotinamide adenine dinucleotide  (c 13)
   Genes: HLV40_RS12990

1558. Glycerol-3-phosphate acyltransferase (C12:0)
   Glycerol 3-phosphate + Dodecanoyl-ACP (n-C12:0ACP) → 1-dodecanoyl-sn-glycerol 3-phosphate + Acyl carrier protein  (c 13)
   Genes: HLV40_RS02030 or HLV40_RS03990

1559. Lysophospholipase L1 (2-acylglycerophosphotidate, n-C12:0) (periplasm)_c
   1-dodecanoyl-sn-glycerol 3-phosphate + H2O → H+ + Dodecanoate (n-C12:0) + Glycerol 3-phosphate  (c 13)
   Genes: HLV40_RS05645 or HLV40_RS10655 or HLV40_RS12845 or HLV40_RS09905 or HLV40_RS10655

1560. Lysophospholipase L2 (2-acylglycerophosphoethanolamine, n-C12:0)_c
   H+ + Dodecanoate (n-C12:0) + Glycerophosphoethanolamine-c0 → 2-Acyl-sn-glycero-3-phosphoethanolamine dodecanoyl + H2O  (c 13)
   Genes: HLV40_RS05705 or HLV40_RS11835

1561. Lysophospholipase L2 (2-acylglycerophosphoethanolamine, n-C12:0)_c
   2-Acyl-sn-glycero-3-phosphoethanolamine dodecanoyl + H2O → H+ + Dodecanoate (n-C12:0) + Glycerophosphoethanolamine-c0  (c 13)

1562. Lysophospholipase L1 (2-acylglycerophosphoethanolamine, n-C12:0) (periplasm)_c
   H+ + Dodecanoate (n-C12:0) + Glycerophosphoethanolamine-c0 → H2O + 1-Acyl-sn-glycero-3-phosphoethanolamine dodecanoyl  (c 13)
   Genes: HLV40_RS11835

1563. Lysophospholipase L1 (2-acylglycerophosphoethanolamine, n-C12:0) (periplasm)_c
   H2O + 1-Acyl-sn-glycero-3-phosphoethanolamine dodecanoyl → H+ + Dodecanoate (n-C12:0) + Glycerophosphoethanolamine-c0  (c 13)
   Genes: HLV40_RS11835

1564. Lysophospholipase L1 (2-acylglycerophosphoglycerol, n-C12:0) (periplasm)_c
   H+ + Glycerophosphoglycerol + Dodecanoate (n-C12:0) → H2O + 1-Acyl-sn-glycero-3-phosphoglycerol dodecanoyl  (c 13)
   Genes: HLV40_RS05705

1565. Lysophospholipase L1 (2-acylglycerophosphoglycerol, n-C12:0) (periplasm)_c
   H2O + 1-Acyl-sn-glycero-3-phosphoglycerol dodecanoyl → H+ + Glycerophosphoglycerol + Dodecanoate (n-C12:0)  (c 13)
   Genes: HLV40_RS05705

1566. Lysophospholipase L1 (2-acylglycerophosphoglycerol, n-C18:1) (periplasm)_c
   H+ + Glycerophosphoglycerol + octadecenoate → H2O + 1-Acyl-sn-glycero-3-phosphoglycerol octadec-11-enoyl  (c 13)
   Genes: HLV40_RS09850 and HLV40_RS14250

1567. Lysophospholipase L1 (2-acylglycerophosphoglycerol, n-C18:1) (periplasm)_c
   H2O + 1-Acyl-sn-glycero-3-phosphoglycerol octadec-11-enoyl → H+ + Glycerophosphoglycerol + octadecenoate  (c 13)
   Genes: HLV40_RS09850 and HLV40_RS14250

1568. Lysophospholipase L2 (2-acylglycerophosphoglycerol, n-C16:1)_c
   H+ + Glycerophosphoglycerol + hexadecenoate → 2-Acyl-sn-glycero-3-phosphoglycerol hexadec-9-enoyl + H2O  (c 13)
   Genes: HLV40_RS04615

1569. 2-acyl-glycerophospho-glycerol acyltransferase (n-C16:1)_c
   2-Acyl-sn-glycero-3-phosphoglycerol hexadec-9-enoyl + ATP + hexadecenoate → H+ + Diphosphate + AMP + Phosphatidylglycerol dihexadec-9-enoyl-c0  (c 13)
   Genes: HLV40_RS13640

1570. Lysophospholipase L2 (2-acylglycerophosphoglycerol, n-C16:1)_c
   2-Acyl-sn-glycero-3-phosphoglycerol hexadec-9-enoyl + H2O → H+ + Glycerophosphoglycerol + hexadecenoate  (c 13)
   Genes: HLV40_RS03290

1571. fatty-acid--CoA ligase (hexadecenoate), peroxisomal_c
   ATP + Coenzyme A + hexadecenoate → Diphosphate + Hexadecenoyl-CoA-c0 + AMP  (c 13)
   Genes: HLV40_RS06070

1572. hexadecenoyl-coa cis-trans isomerization
   Hexadecenoyl-CoA-c0 → H+ + Trans-Hexadec-2-enoyl-CoA  (c 13)
   Genes: HLV40_RS09455

1573. Lysophospholipase L1 (2-acylglycerophosphoethanolamine, n-C16:1) (periplasm)_c
   H+ + Glycerophosphoethanolamine-c0 + hexadecenoate → H2O + 1-Acyl-sn-glycero-3-phosphoethanolamine hexadec-9-enoyl  (c 13)
   Genes: HLV40_RS12920

1574. Lysophospholipase L1 (2-acylglycerophosphoethanolamine, n-C16:1) (periplasm)_c
   H2O + 1-Acyl-sn-glycero-3-phosphoethanolamine hexadec-9-enoyl → H+ + Glycerophosphoethanolamine-c0 + hexadecenoate  (c 13)
   Genes: HLV40_RS01010 and HLV40_RS01015

1575. Lysophospholipase L2 (2-acylglycerophosphoethanolamine, n-C18:1)_c
   H+ + octadecenoate + Glycerophosphoethanolamine-c0 → 2-Acyl-sn-glycero-3-phosphoethanolamine octadec-11-enoyl + H2O  (c 13)
   Genes: HLV40_RS03175

1576. Lysophospholipase L2 (2-acylglycerophosphoethanolamine, n-C18:1)_c
   2-Acyl-sn-glycero-3-phosphoethanolamine octadec-11-enoyl + H2O → H+ + octadecenoate + Glycerophosphoethanolamine-c0  (c 13)
   Genes: HLV40_RS02545

1577. 2-acyl-glycerophospho-ethanolamine acyltransferase (n-C18:1)_c
   2-Acyl-sn-glycero-3-phosphoethanolamine octadec-11-enoyl + ATP + octadecenoate → H+ + Diphosphate + phosphatidylethanolamine dioctadec-11-enoyl-c0 + AMP  (c 13)
   Genes: HLV40_RS06720

1578. fatty-acid--CoA ligase (octadecenoate)_c
   ATP + octadecenoate + Coenzyme A → Diphosphate + Octadecenoyl-CoA (n-C18:1CoA) + AMP  (c 13)
   Genes: HLV40_RS00685

1579. Lysophospholipase L2 (2-acylglycerophosphotidate, n-C18:1)_c
   2 H+ + octadecenoate + Glycerol 3-phosphate → 2-octadec-11-enoyl-sn-glycerol 3-phosphate + H2O  (c 13)
   Genes: HLV40_RS05705 or HLV40_RS11835

1580. Lysophospholipase L2 (2-acylglycerophosphotidate, n-C18:1)_c
   2-octadec-11-enoyl-sn-glycerol 3-phosphate + H2O → 2 H+ + octadecenoate + Glycerol 3-phosphate  (c 13)
   Genes: HLV40_RS05705 or HLV40_RS11835

1581. Lysophospholipase L1 (2-acylglycerophosphotidate, n-C18:1) (periplasm)_c
   2 H+ + octadecenoate + Glycerol 3-phosphate → H2O + 1-octadec-11-enoyl-sn-glycerol 3-phosphate-c0  (c 13)
   Genes: HLV40_RS05760

1582. Lysophospholipase L1 (2-acylglycerophosphotidate, n-C18:1) (periplasm)_c
   H2O + 1-octadec-11-enoyl-sn-glycerol 3-phosphate-c0 → 2 H+ + octadecenoate + Glycerol 3-phosphate  (c 13)
   Genes: HLV40_RS11605

1583. Glycerol-3-phosphate acyltransferase (C14:1)
   Cis-tetradec-7-enoyl-[acyl-carrier protein] (n-C14:1) + Glycerol 3-phosphate → Acyl carrier protein + 1-tetradec-7-enoyl-sn-glycerol 3-phosphate  (c 13)
   Genes: HLV40_RS02030 or HLV40_RS03990

1584. Lysophospholipase L1 (2-acylglycerophosphotidate, n-C14:1) (periplasm)_c
   1-tetradec-7-enoyl-sn-glycerol 3-phosphate + H2O → 2 H+ + Glycerol 3-phosphate + tetradecenoate  (c 13)
   Genes: HLV40_RS14730

1585. Glycerol-3-phosphate acyltransferase (C16:1)
   Glycerol 3-phosphate + Cis-hexadec-9-enoyl-[acyl-carrier protein] (n-C16:1) → Acyl carrier protein + 1-hexadec-9-enoyl-sn-glycerol 3-phosphate  (c 13)
   Genes: HLV40_RS10215 and HLV40_RS10220 and HLV40_RS10225 and HLV40_RS10230

1586. Lysophospholipase L1 (2-acylglycerophosphotidate, n-C16:1) (periplasm)_c
   H2O + 1-hexadec-9-enoyl-sn-glycerol 3-phosphate → 2 H+ + Glycerol 3-phosphate + hexadecenoate  (c 13)
   Genes: HLV40_RS12805

1587. Glycerol 3 phosphate dehydrogenase  menaquinone 7
   Menaquinone 7 + Glycerol 3-phosphate → Menaquinol 7 + Dihydroxyacetone phosphate  (c 13)
   Genes: HLV40_RS00985

1588. sn-Glycerol-3-phosphate:NADP+ 2-oxidoreductase
   H+ + Nicotinamide adenine dinucleotide phosphate - reduced + Dihydroxyacetone phosphate → Nicotinamide adenine dinucleotide phosphate + Glycerol 3-phosphate  (c 13)
   Genes: HLV40_RS06065 or HLV40_RS09590

1589. Glycerol-3-phosphate dehydrogenase (ubiquinone-8)
   Ubiquinone-8 + Glycerol 3-phosphate → Ubiquinol-8 + Dihydroxyacetone phosphate  (c 13)
   Genes: HLV40_RS00985

1590. Glycerone phosphate phosphohydrolase
   Dihydroxyacetone phosphate + H2O → Dihydroxyacetone + Phosphate  (c 13)
   Genes: HLV40_RS08560

1591. Dihydroxyacetone kinase
   ATP + Dihydroxyacetone → H+ + ADP + Dihydroxyacetone phosphate  (c 13)
   Genes: HLV40_RS04535 or (HLV40_RS00355 and HLV40_RS13675) or (HLV40_RS04535 and HLV40_RS13675) or (HLV40_RS04535 and HLV40_RS04540 and HLV40_RS13675)

1592. Quinolinate synthase; glycerone phosphate:iminosuccinate alkyltransferase (cyclizing)
   Iminoaspartate + Dihydroxyacetone phosphate → Quinolinate + Phosphate + 2 H2O  (c 13)
   Genes: HLV40_RS03690

1593. Acyl-CoA:glycerone-phosphate O-acyltransferase
   Acyl-CoA-c0 + Dihydroxyacetone phosphate → Coenzyme A + Acylglycerone phosphate-c0  (c 13)
   Genes: HLV40_RS10935

1594. D Fructose 1 phosphate D glyceraldehyde 3 phosphate lyase
   D-Glyceraldehyde + Dihydroxyacetone phosphate → D-Fructose 1-phosphate  (c 13)

1595. D Fructose 1 phosphate D glyceraldehyde 3 phosphate lyase
   D-Fructose 1-phosphate → D-Glyceraldehyde + Dihydroxyacetone phosphate  (c 13)

1596. Alcohol dehydrogenase (glycerol)
   H+ + Nicotinamide adenine dinucleotide - reduced + D-Glyceraldehyde → Nicotinamide adenine dinucleotide + Glycerol  (c 13)
   Genes: HLV40_RS04435 or HLV40_RS04440

1597. Glycerol kinase
   ATP + Glycerol → H+ + ADP + Glycerol 3-phosphate  (c 13)
   Genes: HLV40_RS07695

1598. Glycerol-3-phosphate dehydrogenase (menaquinone-8)
   Menaquinone 8 + Glycerol 3-phosphate → Menaquinol 8 + Dihydroxyacetone phosphate  (c 13)
   Genes: HLV40_RS10215 and HLV40_RS10220 and HLV40_RS10225 and HLV40_RS10230

1599. Sedoheptulose 1,7-bisphosphate D-glyceraldehyde-3-phosphate-lyase
   D-Erythrose 4-phosphate + Dihydroxyacetone phosphate → Sedoheptulose 1,7-bisphosphate  (c 13)
   Genes: HLV40_RS09035 or HLV40_RS14375

1600. L-fuculose 1-phosphate aldolase
   L-Lactaldehyde + Dihydroxyacetone phosphate → L-Fuculose 1-phosphate  (c 13)
   Genes: none (spontaneous)

1601. L-fuculose 1-phosphate aldolase
   L-Fuculose 1-phosphate → L-Lactaldehyde + Dihydroxyacetone phosphate  (c 13)
   Genes: HLV40_RS02245 or HLV40_RS07850

1602. Lactaldehyde dehydrogenase
   L-Lactaldehyde + Nicotinamide adenine dinucleotide + H2O → 2 H+ + Nicotinamide adenine dinucleotide - reduced + L-Lactate  (c 13)
   Genes: HLV40_RS05370

1603. L LACD
   L-Lactate + 2 Ferricytochrome c C42H52FeN8O6S2 → Pyruvate + 2 Ferrocytochrome c C42H53FeN8O6S2  (c 13)
   Genes: HLV40_RS03100 or HLV40_RS04325

1604. L-Lactate dehydrogenase (ubiquinone)
   Ubiquinone-8 + L-Lactate → Ubiquinol-8 + Pyruvate  (c 13)
   Genes: HLV40_RS03100 or HLV40_RS04325

1605. L-Lactate dehydrogenase (menaquinone)
   Menaquinone 8 + L-Lactate → Menaquinol 8 + Pyruvate  (c 13)
   Genes: HLV40_RS13875

1606. (S)-Lactate:ferricytochrome-c 2-oxidoreductase
   L-Lactate + 2 Cytochrome c3+-c0 → 2 H+ + Pyruvate + 2 Cytochrome c2+-c0  (c 13)
   Genes: HLV40_RS00075 and HLV40_RS04315 or HLV40_RS14135 and HLV40_RS13865 and HLV40_RS13870

1607. Nitrite reductase (NO forming)
   2 H+ + Nitrite + Cytochrome c2+-c0 → NO-c0 + H2O + Cytochrome c3+-c0  (c 13)
   Genes: HLV40_RS02145

1608. (R)-Lactate:ferricytochrome-c 2-oxidoreductase
   D-Lactate + 2 Cytochrome c3+-c0 → 2 H+ + Pyruvate + 2 Cytochrome c2+-c0  (c 13)
   Genes: HLV40_RS03775

1609. Lacaldehyde reductase (S-propane-1,2-diol forming)
   H+ + Nicotinamide adenine dinucleotide - reduced + L-Lactaldehyde → (S)-Propane-1,2-diol + Nicotinamide adenine dinucleotide  (c 13)
   Genes: HLV40_RS08245

1610. Lacaldehyde reductase (S-propane-1,2-diol forming)
   (S)-Propane-1,2-diol + Nicotinamide adenine dinucleotide → H+ + Nicotinamide adenine dinucleotide - reduced + L-Lactaldehyde  (c 13)
   Genes: HLV40_RS04325

1611. Propane-1,2-diol:NAD+ oxidoreductase
   H+ + Nicotinamide adenine dinucleotide - reduced + L-Lactaldehyde → 1,2-Propanediol-c0 + Nicotinamide adenine dinucleotide  (c 13)
   Genes: HLV40_RS01860

1612. Propane-1,2-diol:NAD+ oxidoreductase
   1,2-Propanediol-c0 + Nicotinamide adenine dinucleotide → H+ + Nicotinamide adenine dinucleotide - reduced + L-Lactaldehyde  (c 13)
   Genes: HLV40_RS01860

1613. Propane-1,2-diol:NADP+ oxidoreductase
   H+ + L-Lactaldehyde + Nicotinamide adenine dinucleotide phosphate - reduced → 1,2-Propanediol-c0 + Nicotinamide adenine dinucleotide phosphate  (c 13)
   Genes: HLV40_RS01830

1614. Propane-1,2-diol:NADP+ oxidoreductase
   1,2-Propanediol-c0 + Nicotinamide adenine dinucleotide phosphate → H+ + L-Lactaldehyde + Nicotinamide adenine dinucleotide phosphate - reduced  (c 13)
   Genes: HLV40_RS12370

1615. Propane-1,2-diol:NAD+ 1-oxidoreductase
   H+ + L-Lactaldehyde + Nicotinamide adenine dinucleotide phosphate - reduced → (S)-Propane-1,2-diol + Nicotinamide adenine dinucleotide phosphate  (c 13)
   Genes: HLV40_RS10880

1616. Propane-1,2-diol:NAD+ 1-oxidoreductase
   1,2-Propanediol-c0 + Nicotinamide adenine dinucleotide phosphate → H+ + Lactaldehyde-c0 + Nicotinamide adenine dinucleotide phosphate - reduced  (c 13)
   Genes: HLV40_RS01860

1617. Lactaldehyde:NAD+ 1-oxidoreductase
   Lactaldehyde-c0 + Nicotinamide adenine dinucleotide → H+ + Nicotinamide adenine dinucleotide - reduced + Methylglyoxal  (c 13)
   Genes: HLV40_RS00235 or HLV40_RS00915 or HLV40_RS01860 or HLV40_RS02615 or HLV40_RS02810 or HLV40_RS03525 or HLV40_RS03530 or HLV40_RS03855 or HLV40_RS04520 or HLV40_RS04575 or HLV40_RS04580 or HLV40_RS04620 or HLV40_RS05375 or HLV40_RS05865 or HLV40_RS06045 or HLV40_RS06050 or HLV40_RS07720 or HLV40_RS08500 or HLV40_RS08605 or HLV40_RS09930 or HLV40_RS09675 or HLV40_RS10245 or HLV40_RS10250 or HLV40_RS10285 or HLV40_RS10290 or HLV40_RS11035 or HLV40_RS11425 or HLV40_RS11535 or HLV40_RS12340 or HLV40_RS12360 or HLV40_RS13020 or HLV40_RS13495 or HLV40_RS13885 or HLV40_RS14300 or HLV40_RS14305 or HLV40_RS14380 or HLV40_RS14390 or HLV40_RS15030 or HLV40_RS15610 or HLV40_RS16570 and HLV40_RS02360 and HLV40_RS03945 or HLV40_RS10400 or HLV40_RS10665 or HLV40_RS14415 and HLV40_RS10345 and HLV40_RS11135 and HLV40_RS16055

1618. pyruvaldehyde:NAD+ oxidoreductase
   Methylglyoxal + Nicotinamide adenine dinucleotide + H2O → 2 H+ + Nicotinamide adenine dinucleotide - reduced + Pyruvate  (c 13)

1619. Alcohol dehydrogenase (L-lactaldehyde)
   H+ + Nicotinamide adenine dinucleotide - reduced + Methylglyoxal → L-Lactaldehyde + Nicotinamide adenine dinucleotide  (c 13)
   Genes: HLV40_RS02675 or HLV40_RS04575 or HLV40_RS06205

1620. (R)-Lactaldehyde:NAD+ oxidoreductase
   H+ + Nicotinamide adenine dinucleotide - reduced + Methylglyoxal → Nicotinamide adenine dinucleotide + D-Lactaldehyde  (c 13)
   Genes: HLV40_RS10880

1621. Lacaldehyde reductase (R-propane-1,2-diol forming)
   H+ + Nicotinamide adenine dinucleotide - reduced + D-Lactaldehyde → Nicotinamide adenine dinucleotide + (R)-Propane-1,2-diol  (c 13)
   Genes: HLV40_RS02675 or HLV40_RS04575 or HLV40_RS05370

1622. Propane-1,2-diol:NAD+ 1-oxidoreductase
   Nicotinamide adenine dinucleotide phosphate + (R)-Propane-1,2-diol → H+ + Nicotinamide adenine dinucleotide phosphate - reduced + D-Lactaldehyde  (c 13)
   Genes: HLV40_RS13110

1623. (R)-Lactaldehyde:NAD+ 2-oxidoreductase
   Nicotinamide adenine dinucleotide + D-Lactaldehyde + H2O → 2 H+ + Nicotinamide adenine dinucleotide - reduced + D-Lactate  (c 13)
   Genes: HLV40_RS14170

1624. D-lactate dehydrogenase
   Ubiquinone-8 + D-Lactate → Ubiquinol-8 + Pyruvate  (c 13)
   Genes: HLV40_RS04325

1625. (R)-Lactaldehyde:NAD+ oxidoreductase
   Nicotinamide adenine dinucleotide + D-Lactaldehyde → H+ + Nicotinamide adenine dinucleotide - reduced + Methylglyoxal  (c 13)
   Genes: HLV40_RS10880

1626. Lactaldehyde:NAD+ 1-oxidoreductase
   H+ + Nicotinamide adenine dinucleotide - reduced + Methylglyoxal → Lactaldehyde-c0 + Nicotinamide adenine dinucleotide  (c 13)
   Genes: HLV40_RS00235 or HLV40_RS03530 or HLV40_RS04580 or HLV40_RS04620 or HLV40_RS05375 or HLV40_RS09930 or HLV40_RS10285 or HLV40_RS11035 or HLV40_RS11535 or HLV40_RS12360 or HLV40_RS14380 or HLV40_RS15635

1627. Propane-1,2-diol:NAD+ 1-oxidoreductase
   H+ + Lactaldehyde-c0 + Nicotinamide adenine dinucleotide phosphate - reduced → 1,2-Propanediol-c0 + Nicotinamide adenine dinucleotide phosphate  (c 13)
   Genes: HLV40_RS01860

1628. Propane-1,2-diol:NAD+ 1-oxidoreductase
   H+ + Nicotinamide adenine dinucleotide phosphate - reduced + D-Lactaldehyde → Nicotinamide adenine dinucleotide phosphate + (R)-Propane-1,2-diol  (c 13)
   Genes: HLV40_RS13110

1629. Lacaldehyde reductase (R-propane-1,2-diol forming)
   Nicotinamide adenine dinucleotide + (R)-Propane-1,2-diol → H+ + Nicotinamide adenine dinucleotide - reduced + D-Lactaldehyde  (c 13)
   Genes: HLV40_RS02675 or HLV40_RS04575 or HLV40_RS05370

1630. Tagatose-bisphosphate aldolase
   Glyceraldehyde 3-phosphate + Dihydroxyacetone phosphate → D-Tagatose 1,6-biphosphate  (c 13)
   Genes: HLV40_RS12960

1631. Tagatose-bisphosphate aldolase
   D-Tagatose 1,6-biphosphate → Glyceraldehyde 3-phosphate + Dihydroxyacetone phosphate  (c 13)
   Genes: HLV40_RS03865 or (HLV40_RS12980 and HLV40_RS12985)

1632. Transketolase
   Sedoheptulose 7-phosphate + Glyceraldehyde 3-phosphate → Alpha-D-Ribose 5-phosphate + D-Xylulose 5-phosphate  (c 13)
   Genes: HLV40_RS04430

1633. sedoheptulose-7-phosphate:D-glyceraldehyde-3-phosphate glycolaldehydetransferase
   Alpha-D-Ribose 5-phosphate + Aminofructose 6-phosphate-c0 → Iminoerythrose 4-phosphate-c0 + Sedoheptulose 7-phosphate  (c 13)
   Genes: HLV40_RS03995

1634. sedoheptulose-7-phosphate:D-glyceraldehyde-3-phosphate glycolaldehydetransferase
   Iminoerythrose 4-phosphate-c0 + Sedoheptulose 7-phosphate → Alpha-D-Ribose 5-phosphate + Aminofructose 6-phosphate-c0  (c 13)
   Genes: HLV40_RS04430 or HLV40_RS04550

1635. Phosphopentomutase
   Alpha-D-Ribose 5-phosphate → Alpha-D-Ribose 1-phosphate  (c 13)
   Genes: HLV40_RS01825

1636. Sedoheptulose-7-phosphate:D-glyceraldehyde-3-phosphate glycolaldehyde transferase
   Alpha-D-Ribose 5-phosphate + D-Xylulose 5-phosphate → Sedoheptulose 7-phosphate + Glyceraldehyde3-phosphate-c0  (c 13)
   Genes: HLV40_RS15030

1637. Sedoheptulose-7-phosphate:D-glyceraldehyde-3-phosphate glycolaldehyde transferase
   Sedoheptulose 7-phosphate + Glyceraldehyde3-phosphate-c0 → Alpha-D-Ribose 5-phosphate + D-Xylulose 5-phosphate  (c 13)
   Genes: HLV40_RS10540 or HLV40_RS11155

1638. D-Sedoheptulose-7-phosphate:thiamin diphosphate glycolaldehydetransferase
   Alpha-D-Ribose 5-phosphate + 2-(1,2-Dihydroxyethyl)-TPP-c0 → Thiamine diphosphate + Sedoheptulose 7-phosphate  (c 13)
   Genes: HLV40_RS02675

1639. sedoheptulose-7-phosphate:D-glyceraldehyde-3-phosphate glyceronetransferase
   Sedoheptulose 7-phosphate + Glyceraldehyde3-phosphate-c0 → D-Fructose 6-phosphate + D-Erythrose 4-phosphate  (c 13)

1640. diphosphate:D-fructose-6-phosphate 1-phosphotransferase
   Diphosphate + D-Fructose 6-phosphate → H+ + D-Fructose 1,6-bisphosphate + Phosphate  (c 13)
   Genes: HLV40_RS00260 or HLV40_RS03760 and HLV40_RS08595

1641. D-Fructose 6-phosphate:D-glyceraldehyde-3-phosphate glycolaldehyde transferase
   D-Fructose 6-phosphate + Glyceraldehyde3-phosphate-c0 → D-Xylulose 5-phosphate + D-Erythrose 4-phosphate  (c 13)
   Genes: HLV40_RS04470 or HLV40_RS04495

1642. D-Xylulose-5-phosphate:formaldehyde glycolaldehydetransferase
   D-Xylulose 5-phosphate + Formaldehyde → Dihydroxyacetone + Glyceraldehyde3-phosphate-c0  (c 13)
   Genes: HLV40_RS04760

1643. glycerol:NAD+ 2-oxidoreductase
   H+ + Nicotinamide adenine dinucleotide - reduced + Dihydroxyacetone → Nicotinamide adenine dinucleotide + Glycerol  (c 13)
   Genes: HLV40_RS02445 or HLV40_RS03365 or HLV40_RS03820 or HLV40_RS04485

1644. glycerol:NAD+ 2-oxidoreductase
   Nicotinamide adenine dinucleotide + Glycerol → H+ + Nicotinamide adenine dinucleotide - reduced + Dihydroxyacetone  (c 13)
   Genes: HLV40_RS03600

1645. Alcohol dehydrogenase (glycerol)
   Nicotinamide adenine dinucleotide + Glycerol → H+ + Nicotinamide adenine dinucleotide - reduced + D-Glyceraldehyde  (c 13)
   Genes: HLV40_RS04435 or HLV40_RS04440

1646. Alcohol dehydrogenase  glycerol  NADP
   H+ + D-Glyceraldehyde + Nicotinamide adenine dinucleotide phosphate - reduced → Nicotinamide adenine dinucleotide phosphate + Glycerol  (c 13)
   Genes: HLV40_RS02425 or HLV40_RS04575

1647. Alcohol dehydrogenase  glycerol  NADP
   Nicotinamide adenine dinucleotide phosphate + Glycerol → H+ + D-Glyceraldehyde + Nicotinamide adenine dinucleotide phosphate - reduced  (c 13)
   Genes: HLV40_RS02425 or HLV40_RS04575

1648. D-Glyceraldehyde dehydrogenase
   D-Glyceraldehyde + Nicotinamide adenine dinucleotide + H2O → 2 H+ + Nicotinamide adenine dinucleotide - reduced + (R)-Glycerate  (c 13)
   Genes: HLV40_RS01550

1649. ATP:D-glyceraldehyde 3-phosphotransferase
   ATP + D-Glyceraldehyde → H+ + ADP + Glyceraldehyde3-phosphate-c0  (c 13)
   Genes: HLV40_RS02445 or HLV40_RS03365 or HLV40_RS03820 or HLV40_RS04485

1650. D-glyceraldehyde 3-phosphate:NADP+ oxidoreductase
   Nicotinamide adenine dinucleotide phosphate + Glyceraldehyde3-phosphate-c0 + H2O → 2 H+ + 3-Phospho-D-glycerate + Nicotinamide adenine dinucleotide phosphate - reduced  (c 13)
   Genes: HLV40_RS14800

1651. Phosphoglycerate kinase
   ATP + 3-Phospho-D-glycerate → 3-Phospho-D-glyceroyl phosphate + ADP  (c 13)
   Genes: HLV40_RS10205

1652. D-glyceraldehyde-3-phosphate:NADP+ oxidoreductase (phosphorylating)
   H+ + 3-Phospho-D-glyceroyl phosphate + Nicotinamide adenine dinucleotide phosphate - reduced → Nicotinamide adenine dinucleotide phosphate + Glyceraldehyde3-phosphate-c0 + Phosphate  (c 13)
   Genes: HLV40_RS10210

1653. D-glyceraldehyde-3-phosphate:NAD+ oxidoreductase (phosphorylating)
   Glyceraldehyde3-phosphate-c0 + Nicotinamide adenine dinucleotide + Phosphate → H+ + Nicotinamide adenine dinucleotide - reduced + 3-Phospho-D-glyceroyl phosphate  (c 13)
   Genes: HLV40_RS03820 or HLV40_RS03820

1654. 3-Phospho-D-glyceroyl phosphate phosphohydrolase_c
   3-Phospho-D-glyceroyl phosphate + H2O → H+ + 3-Phospho-D-glycerate + Phosphate  (c 13)
   Genes: HLV40_RS08905 and HLV40_RS10825

1655. GDP-mannose:3-phosphoglycerate 3-a-D-mannosyltransferase
   H+ + GDP-D-mannose + 3-Phospho-D-glycerate → GDP + 2-(alpha-D-Mannosyl)-3-phosphoglycerate-c0  (c 13)
   Genes: HLV40_RS08000

1656. alpha-D-mannosyl-3-phosphoglycerate phosphohydrolase
   2-(alpha-D-Mannosyl)-3-phosphoglycerate-c0 + H2O → H+ + alpha-Mannosylglycerate-c0 + Phosphate  (c 13)
   Genes: HLV40_RS04150

1657. GDP-mannose:3-phosphoglycerate 3-a-D-mannosyltransferase
   GDP + 2-(alpha-D-Mannosyl)-3-phosphoglycerate-c0 → H+ + GDP-D-mannose + 3-Phospho-D-glycerate  (c 13)
   Genes: HLV40_RS00235 or HLV40_RS03530 or HLV40_RS04555 or HLV40_RS04580 or HLV40_RS05375 or HLV40_RS09930 or HLV40_RS10285 or HLV40_RS10705 or HLV40_RS11035 or HLV40_RS11535 or HLV40_RS12360 or HLV40_RS14380 or HLV40_RS15635

1658. GDP-mannose mannosyl hydrolase
   GDP-D-mannose + H2O → H+ + GDP + D-Mannose  (c 13)
   Genes: HLV40_RS08215

1659. Manose epimerase
   D-Mannose → D-Glucose  (c 13)
   Genes: HLV40_RS00365 or HLV40_RS13675 or (HLV40_RS00355 and HLV40_RS13675)

1660. Hexokinase (D-glucose:ATP)
   D-Glucose + ATP → H+ + D-Glucose 6-phosphate + ADP  (c 13)
   Genes: HLV40_RS02415

1661. Glucose-6-phosphate phosphatase
   D-Glucose 6-phosphate + H2O → D-Glucose + Phosphate  (c 13)
   Genes: HLV40_RS08390

1662. Cellobiose phosphorylase
   D-Glucose 1-phosphate + D-Glucose → Cellobiose + Phosphate  (c 13)

1663. Cellobiose phosphorylase
   Cellobiose + Phosphate → D-Glucose 1-phosphate + D-Glucose  (c 13)
   Genes: (HLV40_RS06690 and HLV40_RS06695) or (HLV40_RS06690 and HLV40_RS06695 and HLV40_RS06700 and HLV40_RS06705) or (HLV40_RS06690 and HLV40_RS06695 and HLV40_RS06705 and HLV40_RS06710)

1664. Glucose-1-phosphatase
   D-Glucose 1-phosphate + H2O → D-Glucose + Phosphate  (c 13)
   Genes: HLV40_RS07890

1665. Aldose 1-epimerase (glucose)
   D-Glucose (MNXM1137670[c_13]) → D-Glucose (MNXM1105026[c_13])  (c 13)
   Genes: HLV40_RS14310

1666. Aldose 1-epimerase (glucose)
   D-Glucose (MNXM1105026[c_13]) → D-Glucose (MNXM1137670[c_13])  (c 13)
   Genes: HLV40_RS16140

1667. Maltose 6  phosphate glucosidase
   D-Glucose 6-phosphate + D-Glucose → Maltose 6'-phosphate + H2O  (c 13)
   Genes: HLV40_RS14245

1668. Manose epimerase
   D-Glucose → D-Mannose  (c 13)
   Genes: HLV40_RS04705 or HLV40_RS14575

1669. mannitol:NAD+ 1-oxidoreductase
   H+ + Nicotinamide adenine dinucleotide - reduced + D-Mannose → D-Mannitol-c0 + Nicotinamide adenine dinucleotide  (c 13)
   Genes: HLV40_RS06040

1670. D-Mannitol:NAD+ 2-oxidoreductase
   D-Mannitol-c0 + Nicotinamide adenine dinucleotide → H+ + Nicotinamide adenine dinucleotide - reduced + D-Fructose-c0  (c 13)
   Genes: HLV40_RS06040

1671. D-Mannitol:NAD+ 2-oxidoreductase
   H+ + Nicotinamide adenine dinucleotide - reduced + D-Fructose-c0 → D-Mannitol-c0 + Nicotinamide adenine dinucleotide  (c 13)
   Genes: HLV40_RS06040

1672. mannitol:NAD+ 1-oxidoreductase
   D-Mannitol-c0 + Nicotinamide adenine dinucleotide → H+ + Nicotinamide adenine dinucleotide - reduced + D-Mannose  (c 13)
   Genes: HLV40_RS02675

1673. mannitol:NAD+ 1-oxidoreductase
   D-Mannitol-c0 + Nicotinamide adenine dinucleotide → H+ + Nicotinamide adenine dinucleotide - reduced + alpha-D-Mannose-c0  (c 13)
   Genes: HLV40_RS01860

1674. mannitol:NAD+ 1-oxidoreductase
   H+ + Nicotinamide adenine dinucleotide - reduced + alpha-D-Mannose-c0 → D-Mannitol-c0 + Nicotinamide adenine dinucleotide  (c 13)
   Genes: HLV40_RS01860

1675. mannitol:NAD+ 1-oxidoreductase
   D-Mannitol-c0 + Nicotinamide adenine dinucleotide → H+ + Nicotinamide adenine dinucleotide - reduced + beta-D-Mannose-c0  (c 13)
   Genes: HLV40_RS10540 or HLV40_RS11155

1676. mannitol:NAD+ 1-oxidoreductase
   H+ + Nicotinamide adenine dinucleotide - reduced + beta-D-Mannose-c0 → D-Mannitol-c0 + Nicotinamide adenine dinucleotide  (c 13)
   Genes: HLV40_RS10540 or HLV40_RS11155

1677. D-Glucitol:NAD+ 2-oxidoreductase
   H+ + Nicotinamide adenine dinucleotide - reduced + D-Fructose-c0 → D-Sorbitol + Nicotinamide adenine dinucleotide  (c 13)
   Genes: HLV40_RS14220

1678. D sorbitol dehydrogenase  D fructose producing
   D-Sorbitol + Nicotinamide adenine dinucleotide → H+ + Nicotinamide adenine dinucleotide - reduced + D-Fructose  (c 13)

1679. D-Glucitol:NAD+ 2-oxidoreductase
   D-Sorbitol + Nicotinamide adenine dinucleotide → H+ + Nicotinamide adenine dinucleotide - reduced + D-Fructose-c0  (c 13)
   Genes: HLV40_RS14220

1680. D-Glucitol:NADP+ 1-oxidoreductase
   Nicotinamide adenine dinucleotide phosphate + D-Sorbitol → H+ + D-Glucose + Nicotinamide adenine dinucleotide phosphate - reduced  (c 13)
   Genes: HLV40_RS11865

1681. sucrose:sucrose 1'-beta-D-fructosyltransferase
   D-Glucose + 1F-beta-D-Fructosylsucrose-c0 → 2 Sucrose-c0  (c 13)
   Genes: HLV40_RS05905 or HLV40_RS05910

1682. sucrose:sucrose 1'-beta-D-fructosyltransferase
   2 Sucrose-c0 → D-Glucose + 1F-beta-D-Fructosylsucrose-c0  (c 13)
   Genes: HLV40_RS01180

1683. D-Glucitol:NADP+ 1-oxidoreductase
   H+ + D-Glucose + Nicotinamide adenine dinucleotide phosphate - reduced → Nicotinamide adenine dinucleotide phosphate + D-Sorbitol  (c 13)
   Genes: HLV40_RS11865

1684. 1-O-Sinapoyl-beta-D-glucose:(S)-malate O-sinapoyltransferase
   D-Glucose + Sinapoyl malate-c0 → 1-O-Sinapoyl-beta-D-glucose-c0 + L-Malate  (c 13)
   Genes: HLV40_RS15800 or HLV40_RS16015

1685. 1-O-Sinapoyl-beta-D-glucose:(S)-malate O-sinapoyltransferase
   1-O-Sinapoyl-beta-D-glucose-c0 + L-Malate → D-Glucose + Sinapoyl malate-c0  (c 13)
   Genes: HLV40_RS13170

1686. 1-O-Sinapoyl-beta-D-glucose:(S)-malate O-sinapoyltransferase
   D-Glucose + Sinapoyl malate-c0 → 1-O-Sinapoyl-beta-D-glucose-c0 + L-Malate  (c 13)
   Genes: HLV40_RS08500 or HLV40_RS15610

1687. 1-O-Sinapoyl-beta-D-glucose:(S)-malate O-sinapoyltransferase
   1-O-Sinapoyl-beta-D-glucose-c0 + L-Malate → D-Glucose + Sinapoyl malate-c0  (c 13)
   Genes: HLV40_RS08500 or HLV40_RS15610

1688. ATP:beta-D-glucose 6-phosphotransferase
   D-Glucose + ATP → H+ + Beta D glucose 6 phosphate + ADP  (c 13)
   Genes: HLV40_RS03525

1689. Glucose 6 phosphate isomerase
   Beta D glucose 6 phosphate → D-Fructose 6-phosphate  (c 13)
   Genes: HLV40_RS11235

1690. Glucose 6 phosphate isomerase
   D-Fructose 6-phosphate → Beta D glucose 6 phosphate  (c 13)
   Genes: HLV40_RS16140

1691. UDP-glucose:D-glucose-6-phosphate 1-alpha-D-glucosyltransferase
   UDPglucose + Beta D glucose 6 phosphate → UDP + Alpha,alpha'-Trehalose 6-phosphate  (c 13)
   Genes: HLV40_RS03220 or HLV40_RS06290 or HLV40_RS15560 or HLV40_RS15865

1692. Trehalose-phosphatase
   Alpha,alpha'-Trehalose 6-phosphate + H2O → Trehalose + Phosphate  (c 13)
   Genes: HLV40_RS13110

1693. Maltose trehalose isomerase
   Trehalose → Maltose  (c 13)

1694. Maltose trehalose isomerase
   Maltose → Trehalose  (c 13)

1695. alpha,alpha-trehalose glucohydrolase
   Trehalose + H2O → 2 D-Glucose  (c 13)
   Genes: HLV40_RS11625

1696. R06103
   Trehalose + H2O → 2 Alpha D-glucose  (c 13)
   Genes: HLV40_RS01225

1697. Aldose 1-epimerase
   Alpha D-glucose → D-Glucose  (c 13)
   Genes: HLV40_RS02740

1698. D-glucose:ubiquinone oxidoreductase
   D-Glucose + Q-c0 → QH2-c0 + Gluconolactone-c0  (c 13)
   Genes: HLV40_RS05075 or HLV40_RS12430

1699. Aldose 1-epimerase
   D-Glucose → Alpha D-glucose  (c 13)
   Genes: HLV40_RS02740

1700. ATP:alpha-D-glucose 6-phosphotransferase
   Alpha D-glucose + ATP → H+ + Alpha-D-glucose 6 phosphate + ADP  (c 13)
   Genes: HLV40_RS06795

1701. Glucose-6-phosphateisomerase,glycosome
   Alpha-D-glucose 6 phosphate → D-Fructose 6-phosphate  (c 13)
   Genes: HLV40_RS04490

1702. Mannitol-1-phosphate 5-dehydrogenase
   H+ + Nicotinamide adenine dinucleotide - reduced + D-Fructose 6-phosphate → Nicotinamide adenine dinucleotide + D-Mannitol 1-phosphate  (c 13)

1703. Mannitol-1-phosphate 5-dehydrogenase
   Nicotinamide adenine dinucleotide + D-Mannitol 1-phosphate → H+ + Nicotinamide adenine dinucleotide - reduced + D-Fructose 6-phosphate  (c 13)
   Genes: HLV40_RS15610

1704. Mannose-6-phosphate isomerase
   D-Fructose 6-phosphate → D-Mannose 6-phosphate  (c 13)
   Genes: HLV40_RS09590

1705. Mannose-6-phosphate isomerase
   D-Mannose 6-phosphate → D-Fructose 6-phosphate  (c 13)
   Genes: HLV40_RS09590

1706. Glucose-6-phosphate isomerase
   D-Fructose 6-phosphate → D-Glucose 6-phosphate  (c 13)
   Genes: HLV40_RS02420

1707. Myo Inositol 1 phosphate synthase
   D-Glucose 6-phosphate → 1D-myo-Inositol 1-phosphate  (c 13)
   Genes: HLV40_RS01225 or HLV40_RS13015

1708. Myo-inositol 1-phosphatase
   1D-myo-Inositol 1-phosphate + H2O → Myo-Inositol + Phosphate  (c 13)

1709. Myo-Inositol:oxygen oxidoreductase
   Myo-Inositol + O2 → H+ + D-Glucuronate + H2O  (c 13)

1710. Glucoronate dehydrogenase
   D-Glucuronate + Nicotinamide adenine dinucleotide + H2O → 2 H+ + Nicotinamide adenine dinucleotide - reduced + D-Glucarate  (c 13)
   Genes: HLV40_RS11550 or (HLV40_RS14285 and HLV40_RS14295 and HLV40_RS14290)

1711. Glucarate dehydratase
   D-Glucarate → 5 Dehydro 4 deoxy D glucarate + H2O  (c 13)
   Genes: HLV40_RS14310

1712. 5 dehydro 4 deoxyglucarate dehydratase   decarboxylating
   H+ + 5 Dehydro 4 deoxy D glucarate → CO2 + 2 5 Dioxopentanoate + H2O  (c 13)
   Genes: HLV40_RS05050 or HLV40_RS09230

1713. 2,5-dioxopentanoate:NADP+ 5-oxidoreductase_c
   Nicotinamide adenine dinucleotide phosphate + 2 5 Dioxopentanoate + H2O → 2 H+ + 2-Oxoglutarate + Nicotinamide adenine dinucleotide phosphate - reduced  (c 13)
   Genes: HLV40_RS15605

1714. R08201
   2-Oxoglutarate + ATP + Bicarbonate → H+ + Oxalosuccinate-c0 + ADP + Phosphate  (c 13)
   Genes: HLV40_RS03525 or HLV40_RS14390

1715. oxalosuccinate carboxy-lyase (2-oxoglutarate-forming)
   H+ + Oxalosuccinate-c0 → CO2 + 2-Oxoglutarate  (c 13)
   Genes: HLV40_RS07465

1716. 4-Trimethylammoniobutanoate,2-oxoglutarate:oxygen oxidoreductase (3-hydroxylating)
   2-Oxoglutarate + O2 + gamma-butyrobetaine-c0 → D-Carnitine-c0 + CO2 + Succinate  (c 13)
   Genes: HLV40_RS01860 or HLV40_RS10880

1717. L-erythro-4-hydroxyglutamate:2-oxoglutarate aminotransferase
   2-Oxoglutarate + L erythro 4 Hydroxyglutamate → D-4-Hydroxy-2-oxoglutarate-c0 + L-Glutamate  (c 13)
   Genes: HLV40_RS15605

1718. L-erythro-4-hydroxyglutamate:2-oxoglutarate aminotransferase
   D-4-Hydroxy-2-oxoglutarate-c0 + L-Glutamate → 2-Oxoglutarate + L erythro 4 Hydroxyglutamate  (c 13)
   Genes: HLV40_RS15605

1719. (S)-alpha-hydroxyglutarate dehydrogenase
   H+ + Nicotinamide adenine dinucleotide - reduced + 2-Oxoglutarate → Nicotinamide adenine dinucleotide + (S)-2-Hydroxyglutarate  (c 13)
   Genes: HLV40_RS00240

1720. (S)-alpha-hydroxyglutarate dehydrogenase
   Nicotinamide adenine dinucleotide + (S)-2-Hydroxyglutarate → H+ + Nicotinamide adenine dinucleotide - reduced + 2-Oxoglutarate  (c 13)
   Genes: HLV40_RS03855

1721. Glutamate dehydrogenase  NAD
   H+ + Nicotinamide adenine dinucleotide - reduced + 2-Oxoglutarate + Ammonia → L-Glutamate + Nicotinamide adenine dinucleotide + H2O  (c 13)
   Genes: HLV40_RS14960

1722. N2-Acetyl-L-ornithine:L-glutamate N-acetyltransferase
   L-Glutamate + N2-Acetyl-L-ornithine → N-Acetyl-L-glutamate + Ornithine  (c 13)
   Genes: HLV40_RS01820

1723. Ornithine cyclodeaminase
   Ornithine → L-Proline + Ammonia  (c 13)
   Genes: HLV40_RS05310

1724. Proline dehydrogenase
   Flavin adenine dinucleotide oxidized + L-Proline → H+ + 1-Pyrroline-5-carboxylate + Flavin adenine dinucleotide reduced  (c 13)
   Genes: HLV40_RS11335

1725. Pyrroline-5-carboxylate reductase; L-Proline:NADP+ 5-oxidoreductase
   2 H+ + 1-Pyrroline-5-carboxylate + Nicotinamide adenine dinucleotide phosphate - reduced → L-Proline + Nicotinamide adenine dinucleotide phosphate  (c 13)
   Genes: HLV40_RS03910 or HLV40_RS05180 or HLV40_RS13265

1726. Proline dehydrogenase (q8)
   L-Proline + Ubiquinone-8 → H+ + 1-Pyrroline-5-carboxylate + Ubiquinol-8  (c 13)
   Genes: (HLV40_RS06690 and HLV40_RS06695) or (HLV40_RS06690 and HLV40_RS06695 and HLV40_RS06700 and HLV40_RS06705) or (HLV40_RS06690 and HLV40_RS06695 and HLV40_RS06705 and HLV40_RS06710)

1727. (S)-1-pyrroline-5-carboxylate:NADP+ oxidoreductase
   1-Pyrroline-5-carboxylate + Nicotinamide adenine dinucleotide phosphate + 2 H2O → H+ + Nicotinamide adenine dinucleotide phosphate - reduced + L-Glutamate  (c 13)
   Genes: HLV40_RS01915 or HLV40_RS10005 or HLV40_RS14425 and HLV40_RS03115

1728. L-2,4-diaminobutyrate:2-oxoglutarate 4-aminotransferase
   L-Aspartate 4-semialdehyde + L-Glutamate → 2-Oxoglutarate + L-2,4-Diaminobutanoate  (c 13)
   Genes: HLV40_RS06725

1729. O-Phospho-4-hydroxy-L-threonine:2-oxoglutarate aminotransferase
   2-Oxoglutarate + O-Phospho-4-hydroxy-L-threonine → 2-Oxo-3-hydroxy-4-phosphobutanoate + L-Glutamate  (c 13)
   Genes: HLV40_RS10300

1730. Erythronate 4-phosphate (4per) dehydrogenase
   H+ + Nicotinamide adenine dinucleotide - reduced + 2-Oxo-3-hydroxy-4-phosphobutanoate → 4-Phospho-D-erythronate + Nicotinamide adenine dinucleotide  (c 13)
   Genes: HLV40_RS08565 or HLV40_RS09570

1731. Erythronate 4-phosphate (4per) dehydrogenase
   4-Phospho-D-erythronate + Nicotinamide adenine dinucleotide → H+ + Nicotinamide adenine dinucleotide - reduced + 2-Oxo-3-hydroxy-4-phosphobutanoate  (c 13)
   Genes: HLV40_RS03655

1732. L-glutamate:tRNA(Glu) ligase (AMP-forming)
   ATP + L-Glutamate + TRNA (Glu) → H+ + Diphosphate + AMP + L-Glutamyl-tRNA-Glu-c0  (c 13)
   Genes: HLV40_RS12310

1733. L-glutamate-semialdehyde: NADP+ oxidoreductase(L-glutamyl-tRNA(Glu)-forming)
   H+ + L-Glutamyl-tRNA-Glu-c0 + Nicotinamide adenine dinucleotide phosphate - reduced → L-Glutamate 1-semialdehyde + Nicotinamide adenine dinucleotide phosphate + TRNA (Glu)  (c 13)
   Genes: HLV40_RS15770

1734. Aminopeptidase
   Glycine + L-Glutamate → Gly glu L C7H11N2O5 + H2O  (c 13)
   Genes: HLV40_RS07695

1735. Aminopeptidase
   Gly glu L C7H11N2O5 + H2O → Glycine + L-Glutamate  (c 13)
   Genes: HLV40_RS07695

1736. glycine:tRNA(Gly) ligase (AMP-forming)
   Glycine + ATP + tRNA(Gly)-c0 → H+ + Diphosphate + AMP + Glycyl-tRNA(Gly)-c0  (c 13)
   Genes: HLV40_RS12305

1737. glycine:lipoylprotein oxidoreductase (decarboxylating and acceptor-aminomethylating)_c
   H+ + Glycine + Lipoylprotein-c0 → CO2 + S-Aminomethyldihydrolipoylprotein-c0  (c 13)
   Genes: HLV40_RS12805

1738. glycine oxidase_c
   Glycine + O2 → Iminoglycine-c0 + Hydrogen peroxide  (c 13)
   Genes: HLV40_RS01140

1739. 4-hydroxy-L-threonine aldolase
   Glycine + Glycolaldehyde → 4-Hydroxy-L-threonine  (c 13)
   Genes: HLV40_RS05050 or HLV40_RS09230

1740. 4-hydroxy-L-threonine aldolase
   4-Hydroxy-L-threonine → Glycine + Glycolaldehyde  (c 13)
   Genes: HLV40_RS09440

1741. Aminopeptidase
   L-Asparagine + Glycine → Gly asn L C6H11N3O4 + H2O  (c 13)
   Genes: HLV40_RS07695

1742. Aminopeptidase
   Gly asn L C6H11N3O4 + H2O → L-Asparagine + Glycine  (c 13)
   Genes: HLV40_RS07695

1743. L-asparaginase
   L-Asparagine + H2O → L-Aspartate + Ammonia  (c 13)
   Genes: HLV40_RS01345

1744. Aspartate kinase
   L-Aspartate + ATP → 4-Phospho-L-aspartate + ADP  (c 13)

1745. L-Aspartate-4-semialdehyde:NADP+ oxidoreductase (phosphorylating)_c
   H+ + 4-Phospho-L-aspartate + Nicotinamide adenine dinucleotide phosphate - reduced → L-Aspartate 4-semialdehyde + Nicotinamide adenine dinucleotide phosphate + Phosphate  (c 13)

1746. L aspartate semialdehyde dehydrogenase  NADP
   L-Aspartate 4-semialdehyde + Nicotinamide adenine dinucleotide phosphate + H2O → 2 H+ + L-Aspartate + Nicotinamide adenine dinucleotide phosphate - reduced  (c 13)
   Genes: HLV40_RS02960 or HLV40_RS05510 or HLV40_RS15030

1747. L-aspartate oxidase
   L-Aspartate + Nicotinamide adenine dinucleotide phosphate → 2 H+ + Iminoaspartate + Nicotinamide adenine dinucleotide phosphate - reduced  (c 13)
   Genes: HLV40_RS10285

1748. L-Aspartic acid:oxygen oxidoreductase (deaminating)
   L-Aspartate + O2 + H2O → Oxaloacetate + Ammonia + Hydrogen peroxide  (c 13)
   Genes: HLV40_RS13660

1749. L-aspartate:oxygen oxidoreductase
   L-Aspartate + O2 → H+ + Iminoaspartate + Hydrogen peroxide  (c 13)
   Genes: HLV40_RS00975

1750. L-Aspartate ammonia-lyase
   L-Aspartate → Ammonia + Fumarate  (c 13)
   Genes: HLV40_RS00320 or HLV40_RS09575

1751. fumarate reductase
   Fumarate + Menaquinol6-c0 → Succinate + Menaquinone6-c0  (c 13)
   Genes: HLV40_RS11780

1752. MDH4
   L-Malate + Menaquinone6-c0 → Oxaloacetate + Menaquinol6-c0  (c 13)
   Genes: HLV40_RS10810

1753. quinone reductase
   H+ + Menaquinone6-c0 + Nicotinamide adenine dinucleotide phosphate - reduced → Nicotinamide adenine dinucleotide phosphate + Menaquinol6-c0  (c 13)
   Genes: HLV40_RS13695

1754. quinone reductase
   H+ + Nicotinamide adenine dinucleotide - reduced + Menaquinone6-c0 → Menaquinol6-c0 + Nicotinamide adenine dinucleotide  (c 13)